One subsystem of GCA_051201525.1 (dienerlab/2026_strain_course), a genome-scale metabolic model of an organism or community that the file does not name: 33 reactions and 2 genes.

1. Succinyl-CoA:acetyl-CoA C-acyltransferase, EC 2.3.1.16, 2.3.1.9
   CoA + 3-Oxoadipyl-CoA → Acetyl-CoA + Succinyl-CoA  (cytosol)
   Genes: CP170812_1_1181
   KEGG R00829; MetaNetX MNXR94967

2. (S)-3-Hydroxybutanoyl-CoA:NAD+ oxidoreductase, EC 1.1.1.35
   NAD + (S)-3-Hydroxybutyryl-CoA ⇌ H+ + NADH + Acetoacetyl-CoA  (cytosol)
   Genes: CP170812_1_1183
   KEGG R01975; MetaNetX MNXR100541

3. 3-Hydroxypropionyl-CoA hydro-lyase, EC 4.2.1.116
   3-Hydroxypropanoyl-CoA ⇌ H2O + Acrylyl-CoA  (cytosol)
   KEGG R03045; MetaNetX MNXR100691

4. (S)-3-Hydroxydodecanoyl-CoA hydro-lyase, EC 4.2.1.74
   (S)-3-Hydroxydodecanoyl-CoA ⇌ H2O + (2E)-Dodecenoyl-CoA  (cytosol)
   KEGG R04170; MetaNetX MNXR97890

5. (2S,3S)-3-Hydroxy-2-methylbutanoyl-CoA hydro-liase, EC 4.2.1.150
   2-methyl-3-hydroxy-butyryl-CoA ⇌ H2O + Tiglyl-CoA  (cytosol)
   KEGG R04204; MetaNetX MNXR97894

6. (S)-3-Hydroxyisobutyryl-CoA hydro-lyase, EC 4.2.1.150
   H2O + Methacrylyl-CoA ⇌ (S)-3-Hydroxyisobutyryl-CoA  (cytosol)
   MetaNetX MNXR97885

7. (S)-3-Hydroxyhexadecanoyl-CoA:NAD+ oxidoreductase, EC 1.1.1.35
   NAD + (S)-3-Hydroxyhexadecanoyl-CoA ⇌ H+ + NADH + 3-Oxopalmitoyl-CoA  (cytosol)
   Genes: CP170812_1_1183
   KEGG R04737; MetaNetX MNXR100548

8. (S)-3-Hydroxyhexadecanoyl-CoA hydro-lyase, EC 4.2.1.74
   (S)-3-Hydroxyhexadecanoyl-CoA ⇌ H2O + (2E)-Hexadecenoyl-CoA  (cytosol)
   KEGG R04738; MetaNetX MNXR97892

9. (S)-3-Hydroxydodecanoyl-CoA:NAD+ oxidoreductase, EC 1.1.1.35
   NAD + (S)-3-Hydroxydodecanoyl-CoA ⇌ H+ + NADH + 3-Oxododecanoyl-CoA  (cytosol)
   Genes: CP170812_1_1183
   KEGG R04741; MetaNetX MNXR100546

10. (S)-Hydroxydecanoyl-CoA:NAD+ oxidoreductase, EC 1.1.1.35
   NAD + (S)-Hydroxydecanoyl-CoA ⇌ H+ + NADH + 3-Oxodecanoyl-CoA  (cytosol)
   Genes: CP170812_1_1183
   KEGG R04743; MetaNetX MNXR100545

11. (S)-Hydroxydecanoyl-CoA hydro-lyase, EC 4.2.1.74
   (S)-Hydroxydecanoyl-CoA ⇌ H2O + (2E)-Decenoyl-CoA  (cytosol)
   KEGG R04744; MetaNetX MNXR97889

12. (S)-Hydroxyoctanoyl-CoA:NAD+ oxidoreductase, EC 1.1.1.35
   NAD + (S)-Hydroxyoctanoyl-CoA ⇌ H+ + NADH + 3-Oxooctanoyl-CoA  (cytosol)
   Genes: CP170812_1_1183
   KEGG R04745; MetaNetX MNXR100544

13. (S)-Hydroxyoctanoyl-CoA hydro-lyase, EC 4.2.1.74
   (S)-Hydroxyoctanoyl-CoA ⇌ H2O + (2E)-Octenoyl-CoA  (cytosol)
   KEGG R04746; MetaNetX MNXR97888

14. (S)-Hydroxyhexanoyl-CoA:NAD+ oxidoreductase, EC 1.1.1.35
   NAD + (S)-Hydroxyhexanoyl-CoA ⇌ H+ + NADH + 3-Oxohexanoyl-CoA  (cytosol)
   Genes: CP170812_1_1183
   KEGG R04748; MetaNetX MNXR100543

15. (S)-Hydroxyhexanoyl-CoA hydro-lyase, EC 4.2.1.74
   (S)-Hydroxyhexanoyl-CoA ⇌ H2O + (2E)-Hexenoyl-CoA  (cytosol)
   KEGG R04749; MetaNetX MNXR97886

16. 3alpha,7alpha,24-trihydroxy-5beta-cholestanoyl-CoA:NAD+ oxidoreductase, EC 1.1.1.35
   NAD + 3alpha,7alpha,24-Trihydroxy-5beta-cholestanoyl-CoA ⇌ H+ + NADH + 3alpha,7alpha-Dihydroxy-5beta-24-oxocholestanoyl-CoA  (cytosol)
   Genes: CP170812_1_1183
   KEGG R04810; MetaNetX MNXR109134

17. 3alpha,7alpha,12alpha,24-tetrahydroxy-5beta-cholestanoyl-CoA:NAD+ oxidoreductase, EC 1.1.1.35
   NAD + 3alpha,7alpha,12alpha,24-Tetrahydroxy-5beta-cholestanoyl-CoA ⇌ H+ + NADH + 3alpha,7alpha,12alpha-Trihydroxy-5beta-24-oxocholestanoyl-CoA  (cytosol)
   Genes: CP170812_1_1183
   KEGG R04812; MetaNetX MNXR109136

18. 3alpha,7alpha,12alpha,24-tetrahydroxy-5beta-cholestanoyl-CoA:NAD+ oxidoreductase, EC 1.1.1.35
   NAD + (24R,25R)-3alpha,7alpha,12alpha,24-Tetrahydroxy-5beta-cholestan-26- oyl-CoA ⇌ H+ + NADH + 3alpha,7alpha,12alpha-Trihydroxy-5beta-24-oxocholestanoyl-CoA  (cytosol)
   Genes: CP170812_1_1183

19. (3S)-3-Hydroxyacyl-CoA:NAD+ oxidoreductase, EC 1.1.1.35
   NAD + (Hydroxymethylphenyl)succinyl-CoA ⇌ H+ + NADH + Benzoylsuccinyl-CoA  (cytosol)
   Genes: CP170812_1_1183
   KEGG R05575; MetaNetX MNXR109693

20. (S)-3-hydroxyacyl-CoA:NAD+ oxidoreductase, EC 1.1.1.35
   H+ + NADH + 3-Oxoadipyl-CoA → NAD + (3S)-3-Hydroxyadipyl-CoA  (cytosol)
   Genes: CP170812_1_1183
   KEGG R06941; MetaNetX MNXR100555

21. (3S)-3-Hydroxyacyl-CoA:NAD+ oxidoreductase, EC 1.1.1.35
   NAD + (S)-3-Hydroxyacyl-CoA ⇌ H+ + NADH + 3-Oxoacyl-CoA  (cytosol)
   Genes: CP170812_1_1183
   KEGG R01778; MetaNetX MNXR100551

22. (3S)-3-Hydroxyacyl-CoA hydro-lyase, EC 4.2.1.74
   (S)-3-Hydroxyacyl-CoA ⇌ H2O + trans-2-Enoyl-CoA  (cytosol)
   KEGG R02685; MetaNetX MNXR107667

23. (S)-3-Hydroxytetradecanoyl-CoA:NAD+ oxidoreductase, EC 1.1.1.35
   H+ + NADH + 3-Oxotetradecanoyl-CoA → NAD + (S)-3-Hydroxytetradecanoyl-CoA  (cytosol)
   Genes: CP170812_1_1183
   KEGG R04739; MetaNetX MNXR100547

24. (S)-3-Hydroxytetradecanoyl-CoA hydro-lyase, EC 4.2.1.74
   (S)-3-Hydroxytetradecanoyl-CoA ⇌ H2O + (2E)-Tetradecenoyl-CoA  (cytosol)
   KEGG R04740; MetaNetX MNXR97891

25. rxn07679, EC 4.2.1.74
   3-Hydroxy-OPC8-CoA ⇌ H2O + trans-2-Enoyl-OPC8-CoA  (cytosol)
   KEGG R07889; MetaNetX MNXR111472

26. rxn07680, EC 1.1.1.35
   NAD + 3-Hydroxy-OPC8-CoA ⇌ H+ + NADH + 3-Oxo-OPC8-CoA  (cytosol)
   Genes: CP170812_1_1183
   KEGG R07890; MetaNetX MNXR111473

27. rxn07683, EC 4.2.1.74
   3-Hydroxy-OPC6-CoA ⇌ H2O + trans-2-Enoyl-OPC6-CoA  (cytosol)
   KEGG R07893; MetaNetX MNXR111476

28. rxn07684, EC 1.1.1.35
   NAD + 3-Hydroxy-OPC6-CoA ⇌ H+ + NADH + 3-Oxo-OPC6-CoA  (cytosol)
   Genes: CP170812_1_1183
   KEGG R07894; MetaNetX MNXR111477

29. rxn07687, EC 4.2.1.74
   3-Hydroxy-OPC4-CoA ⇌ H2O + trans-2-Enoyl-OPC4-CoA  (cytosol)
   KEGG R07897; MetaNetX MNXR111480

30. rxn07688, EC 1.1.1.35
   NAD + 3-Hydroxy-OPC4-CoA ⇌ H+ + NADH + 3-Oxo-OPC4-CoA  (cytosol)
   Genes: CP170812_1_1183
   KEGG R07898; MetaNetX MNXR111481

31. 3-hydroxy-5-methylhex-4-enoyl-CoA:NAD+ oxidoreductase, EC 1.1.1.35
   NAD + 3-Hydroxy-5-methylhex-4-enoyl-CoA ⇌ H+ + NADH + 5-Methyl-3-oxo-4-hexenoyl-CoA  (cytosol)
   Genes: CP170812_1_1183
   KEGG R08094; MetaNetX MNXR111673

32. 3-hydroxyacyl-CoA dehydrogenase (3-oxooctadecanoyl-CoA), EC 1.1.1.35
   NAD + (S)-3-Hydroxyoctadecanoyl-CoA → H+ + NADH + 3-Oxostearoyl-CoA  (cytosol)
   Genes: CP170812_1_1183

33. 3-Hydroxy-2-methylpropanoate:NAD+ oxidoreductase, EC 1.1.1.35
   NAD + (2R)-3-hydroxy-2-methylpropanoate ⇌ H+ + NADH + (2S)-2-methyl-3-oxopropanoate  (cytosol)
   Genes: CP170812_1_1183

Genes: CP170812_1_1181, CP170812_1_1183

Subsystem: adipate biosynthesis